One subsystem of The Consensus Genome-Scale Metabolic Model of Yeast (laksherthanlife/model-frederick), a genome-scale metabolic model of Saccharomyces cerevisiae S288C: 4 reactions and 3 genes.

reaction | equation | compartment | EC | gene rule | PMID
2-methylcitrate synthase | H2O + oxaloacetate + propionyl-CoA => 2-methylcitrate + CoA + H+ | mitochondrion | 2.3.3.1 | CIT3 | 16332871
aconitase | 2-methylcitrate <=> (2S,3R)-3-hydroxybutane-1,2,3-tricarboxylic acid | mitochondrion | 4.2.1.79 | PDH1 | 16332871
methylisocitrate lyase | (2S,3R)-3-hydroxybutane-1,2,3-tricarboxylic acid => pyruvate + succinate | mitochondrion | 4.1.3.30 | ICL2 | 16332871
methylglyoxal synthase | dihydroxyacetone phosphate => methylglyoxal + phosphate | cytoplasm | - | - | -

Genes: CIT3, PDH1, ICL2

Subsystem: Propanoate metabolism